Reactions with no subsystem in Vibrio cholerae serotype O1 (strain M66-2) (part 2 of 5)
Subsystem of Path2Models BMID000000141314, a genome-scale metabolic model of Vibrio cholerae serotype O1 (strain M66-2). It holds 788 reactions and 515 genes.

165. MNXR20967_i, EC 1.3.1.10
   H(+) + a trans-Δ3-cis-Δ7-tetradecenoyl-[acp] + NADPH <-> a cis-Δ7-tetradecenoyl-[acp] + NADP(+)  (intracellular)

166. MNXR37316_i, EC 2.3.1.41
   a 3-oxo-cis-Δ9-hexadecenoyl-[acp] + CO(2) + holo-[acyl-carrier protein] <-> a cis-Δ7-tetradecenoyl-[acp] + a malonyl-[acp]  (intracellular)
   Genes: MetaCyc_GJAW_3476_MONOMER or MetaCyc_GJAW_2006_MONOMER or MetaCyc_GJAW_2010_MONOMER or MetaCyc_GJAW_2097_MONOMER

167. MNXR37883_i, EC 2.3.1.41
   CO(2) + a 3-oxo-dodecanoyl-[acp] + holo-[acyl-carrier protein] <-> a decanoyl-[acp] + a malonyl-[acp]  (intracellular)
   Genes: MetaCyc_GJAW_3476_MONOMER or MetaCyc_GJAW_2006_MONOMER or MetaCyc_GJAW_2010_MONOMER or MetaCyc_GJAW_2097_MONOMER

168. MNXR23951_i, EC 1.3.1.9
   H(+) + NADH(2-) + a trans-Δ2-decenoyl-[acp] <-> a decanoyl-[acp] + NAD(+)  (intracellular)

169. MNXR63795_i, EC 2.3.1.41
   H(+) + a decanoyl-[acp] + malonyl-CoA <-> CoA + CO(2) + a 3-oxo-dodecanoyl-[acp]  (intracellular)
   Genes: MetaCyc_GJAW_3476_MONOMER or MetaCyc_GJAW_2006_MONOMER or MetaCyc_GJAW_2010_MONOMER or MetaCyc_GJAW_2097_MONOMER

170. MNXR3069_i, EC 1.1.1.42
   D-threo-isocitrate(3-) + NADP(+) <-> CO(2) + 2-oxoglutarate + NADPH  (intracellular)
   Genes: MetaCyc_GJAW_1159_MONOMER

171. L-glutamate:ferredoxin oxidoreductase (deaminating), EC 1.4.7.1
   3 H(+) + NH4(+) + 2 reduced ferredoxin + 2-oxoglutarate <-> 2 oxidized ferredoxin + H2O + L-glutamate  (intracellular)
   Genes: MetaCyc_GJAW_2377_MONOMER

172. MNXR57132_i, EC 1.2.7.4
   H(+) + CO(2) + reduced ferredoxin <-> oxidized ferredoxin + H2O + carbon monoxide  (intracellular)

173. MNXR57577_i, EC 4.1.99.17
   3 H(+) + 5'-deoxyadenosine + formate + L-methionine zwitterion + 4-amino-2-methyl-5-phosphonatomethylpyrimidine(2-) + carbon monoxide <-> S-adenosyl-L-methionine + 5-amino-1-(5-phosphonato-D-ribosyl)imidazol-3-ium  (intracellular)
   Genes: MetaCyc_GJAW_66_MONOMER

174. MNXR17541_i, EC 2.1.1.-
   H(+) + S-adenosyl-L-homocysteine + cobalt-precorrin-7 <-> S-adenosyl-L-methionine + cobalt-precorrin-6B  (intracellular)

175. MNXR1262_i
   H(+) + cobalt-precorrin-6A + NADPH <-> cobalt-precorrin-6B + NADP(+)  (intracellular)

176. MNXR20971_i, EC 1.3.1.10
   H(+) + a trans-Δ3-cis-Δ9-hexadecenoyl-[acp] + NADPH <-> NADP(+) + a palmitoleoyl-[acp]  (intracellular)

177. MNXR37224_i, EC 2.3.1.-
   (KDO)2-(palmitoleoyl)-lipid IVA + holo-[acyl-carrier protein] <-> a palmitoleoyl-[acp] + (KDO)2-lipid IVA  (intracellular)

178. MNXR22990_i, EC 1.3.1.34
   H(+) + NADPH + a trans-2,trans-4-dienoyl-CoA <-> a trans-2-enoyl-CoA + NADP(+)  (intracellular)
   Genes: MetaCyc_GJAW_1980_MONOMER

179. MNXR61857_i, EC 1.3.8.-
   an oxidized electron-transfer flavoprotein + a 2,3,4-saturated fatty acyl CoA <-> a reduced electron-transfer flavoprotein + a trans-2-enoyl-CoA  (intracellular)
   Genes: MetaCyc_GJAW_1741_MONOMER or MetaCyc_GJAW_2235_MONOMER

180. MNXR63112_i, EC 1.3.8.7
   an oxidized electron-transfer flavoprotein + decanoyl-CoA <-> a reduced electron-transfer flavoprotein + trans-dec-2-enoyl-CoA  (intracellular)
   Genes: MetaCyc_GJAW_1741_MONOMER or MetaCyc_GJAW_2235_MONOMER

181. MNXR62459_i, EC 1.3.8.7
   an oxidized electron-transfer flavoprotein + a medium-chain 2,3,4-saturated fatty acyl CoA <-> a reduced electron-transfer flavoprotein + a medium-chain trans-2,3-dehydroacyl-CoA  (intracellular)
   Genes: MetaCyc_GJAW_1741_MONOMER or MetaCyc_GJAW_2235_MONOMER

182. MNXR20180_i, EC 1.3.8.1
   crotonoyl-CoA(4-) + a reduced electron-transfer flavoprotein <-> an oxidized electron-transfer flavoprotein + butanoyl-CoA  (intracellular)

183. MNXR36760_i, EC 1.3.8.5
   an oxidized electron-transfer flavoprotein + 2-methylbutanoyl-CoA <-> a reduced electron-transfer flavoprotein + 2-methylbut-2-enoyl-CoA  (intracellular)

184. MNXR64201_i, EC 4.2.1.17
   H2O + 2-methylbut-2-enoyl-CoA <-> 2-methyl-3-hydroxybutyryl-CoA  (intracellular)

185. MNXR61443_i, EC 1.1.1.178
   H(+) + NADH(2-) + 2-methylacetoacetyl-CoA(4-) <-> 2-methyl-3-hydroxybutyryl-CoA + NAD(+)  (intracellular)
   Genes: MetaCyc_GJAW_3416_MONOMER

186. MNXR37190_i, EC 1.1.1.17
   H(+) + NADH(2-) + beta-D-fructofuranose 6-phosphate(2-) <-> NAD(+) + D-mannitol 1-phosphate  (intracellular)
   Genes: MetaCyc_GJAW_3772_MONOMER

187. MNXR6821_i, EC 1.1.1.11
   H(+) + NADH(2-) + D-xylulose <-> D-arabinitol + NAD(+)  (intracellular)

188. MNXR64148_i, EC 1.2.1.-
   H2O + fatty aldehyde + NAD(+) <-> 2 H(+) + NADH(2-) + a straight chain 2,3,4-saturated fatty acid  (intracellular)
   Genes: MetaCyc_GJAW_3793_MONOMER or MetaCyc_GJAW_835_MONOMER or MetaCyc_GJAW_1805_MONOMER

189. MNXR64149_i, EC 6.2.1.-
   diphosphate(3-) + AMP + a straight chain 2,3,4-saturated fatty acyl CoA <-> CoA + ATP + a straight chain 2,3,4-saturated fatty acid  (intracellular)
   Genes: MetaCyc_GJAW_3834_MONOMER

190. MNXR20704_i, EC 1.2.1.3
   H2O + octanal + NAD(+) <-> 2 H(+) + NADH(2-) + octanoate  (intracellular)
   Genes: MetaCyc_GJAW_3793_MONOMER or MetaCyc_GJAW_835_MONOMER or MetaCyc_GJAW_1805_MONOMER

191. MNXR63220_i, EC 1.2.1.3
   H2O + fatty aldehyde + NAD(+) <-> H(+) + NADH(2-) + fatty acid anion  (intracellular)
   Genes: MetaCyc_GJAW_3793_MONOMER or MetaCyc_GJAW_835_MONOMER or MetaCyc_GJAW_1805_MONOMER

192. Acyl phosphate phosphohydrolase, EC 3.6.1.7
   H(+) + fatty acid anion + phosphate <-> acyl monophosphate + H2O  (intracellular)
   Genes: MetaCyc_GJAW_1376_MONOMER

193. Acid:protein ligase (AMP-forming), EC 6.2.1.19
   ATP + fatty acid anion + protein polypeptide chain <-> diphosphate(3-) + AMP + an acyl-protein thioester  (intracellular)
   Genes: MetaCyc_GJAW_255_MONOMER

194. MNXR61937_i, EC 6.5.1.1
   diphosphate(3-) + AMP + deoxyribonucleotide <-> deoxyribonucleotide + ATP + (deoxynucleotides)(m)  (intracellular)
   Genes: MetaCyc_GJAW_1548_MONOMER

195. MNXR61938_i, EC 6.5.1.2
   DNA + NAD(+) + (deoxynucleotides)(m) <-> AMP + beta-nicotinamide D-ribonucleotide + (deoxynucleotides)(m)  (intracellular)
   Genes: MetaCyc_GJAW_988_MONOMER

196. Deoxynucleoside triphosphate:DNA deoxynucleotidyltransferase, EC 2.7.7.31, 2.7.7.49, 2.7.7.7
   2'-deoxyribonucleoside triphosphate + DNA <-> diphosphate(3-) + DNA  (intracellular)
   Genes: MetaCyc_GJAW_299_MONOMER or MetaCyc_GJAW_2291_MONOMER or MetaCyc_GJAW_13_MONOMER or MetaCyc_GJAW_113_MONOMER or MetaCyc_GJAW_668_MONOMER or MetaCyc_GJAW_970_MONOMER or MetaCyc_GJAW_1071_MONOMER or MetaCyc_GJAW_1229_MONOMER or MetaCyc_GJAW_1311_MONOMER or MetaCyc_GJAW_2002_MONOMER or MetaCyc_GJAW_2237_MONOMER or MetaCyc_GJAW_2249_MONOMER or MetaCyc_GJAW_2510_MONOMER or MetaCyc_GJAW_2389_MONOMER

197. MNXR61634_i, EC 3.1.11.1
   H2O + DNA <-> DNA + a nucleoside monophosphate  (intracellular)
   Genes: MetaCyc_GJAW_1255_MONOMER

198. RXN0-7023
   RNase R degradation substrate RNA: + H2O <-> a nucleoside monophosphate + a diribonucleotide:  (intracellular)
   Genes: MetaCyc_GJAW_2605_MONOMER

199. MNXR36946_i, EC 3.6.1.19
   H2O + ribonucleoside triphosphate <-> H(+) + diphosphate(3-) + a nucleoside monophosphate  (intracellular)
   Genes: MetaCyc_GJAW_2452_MONOMER

200. MNXR36846_i, EC 3.1.11.2
   DNA <-> DNA + a nucleoside monophosphate  (intracellular)
   Genes: MetaCyc_GJAW_1846_MONOMER

201. MNXR37948_i, EC 3.1.11.-
   DNA <-> a nucleoside monophosphate  (intracellular)
   Genes: MetaCyc_GJAW_2291_MONOMER

202. MNXR37944_i, EC 3.1.13.1
   a tRNA precursor with a 5' extension and a long 3' trailer <-> a tRNA precursor with a 5' extension + a nucleoside monophosphate  (intracellular)
   Genes: MetaCyc_GJAW_3532_MONOMER

203. MNXR24308_i, EC 3.1.26.5
   a tRNA precursor with a 5' extension <-> a single-stranded RNA + an uncharged tRNA  (intracellular)
   Genes: MetaCyc_GJAW_440_MONOMER or MetaCyc_GJAW_1023_MONOMER or MetaCyc_GJAW_6_MONOMER

204. MNXR19665_i, EC 3.1.26.5
   a tRNA precursor with a 5' extension and a short 3' extension <-> a single-stranded RNA + a tRNA precursor with a short 3' extension  (intracellular)
   Genes: MetaCyc_GJAW_440_MONOMER or MetaCyc_GJAW_1023_MONOMER or MetaCyc_GJAW_6_MONOMER

205. MNXR19663_i, EC 3.1.26.3
   RNase III mRNA processing substrate <-> RNase III processing product mRNA + 2 a single-stranded RNA  (intracellular)
   Genes: MetaCyc_GJAW_440_MONOMER or MetaCyc_GJAW_1023_MONOMER or MetaCyc_GJAW_1971_MONOMER or MetaCyc_GJAW_2463_MONOMER

206. MNXR19661_i, EC 3.1.26.12
   RNase E degradation substrate mRNA <-> a single-stranded RNA  (intracellular)
   Genes: MetaCyc_GJAW_440_MONOMER or MetaCyc_GJAW_1023_MONOMER or MetaCyc_GJAW_2017_MONOMER

207. MNXR24321_i, EC 3.1.26.12
   RNase E mRNA processing substrate <-> RNase E processing product mRNA + a single-stranded RNA  (intracellular)
   Genes: MetaCyc_GJAW_440_MONOMER or MetaCyc_GJAW_1023_MONOMER or MetaCyc_GJAW_2017_MONOMER

208. MNXR24322_i, EC 3.1.26.12
   5S rRNA + 2 a single-stranded RNA <-> 9S rRNA  (intracellular)
   Genes: MetaCyc_GJAW_440_MONOMER or MetaCyc_GJAW_1023_MONOMER or MetaCyc_GJAW_2017_MONOMER

209. MNXR24323_i, EC 3.1.26.12
   RNase G degradation substrate mRNA <-> 2 a single-stranded RNA  (intracellular)
   Genes: MetaCyc_GJAW_440_MONOMER or MetaCyc_GJAW_1023_MONOMER or MetaCyc_GJAW_2017_MONOMER

210. MNXR38002_i, EC 3.1.13.5
   a tRNA precursor with a short 3' extension <-> an uncharged tRNA + a nucleoside monophosphate  (intracellular)
   Genes: MetaCyc_GJAW_1023_MONOMER

211. MNXR38000_i, EC 2.7.7.56
   ribonucleoside diphosphate + an uncharged tRNA <-> a tRNA precursor with a short 3' extension + phosphate  (intracellular)
   Genes: MetaCyc_GJAW_214_MONOMER

212. MNXR37998_i, EC 3.1.13.1
   a tRNA precursor with a 5' extension and a long 3' trailer <-> a tRNA precursor with a 5' extension and a short 3' extension + a nucleoside monophosphate  (intracellular)
   Genes: MetaCyc_GJAW_440_MONOMER or MetaCyc_GJAW_1023_MONOMER or MetaCyc_GJAW_3532_MONOMER

213. MNXR24313_i, EC 3.1.26.12
   a polycistronic tRNA precursor <-> a tRNA precursor with a 5' extension and a short 3' extension + a polycistronic tRNA precursor  (intracellular)
   Genes: MetaCyc_GJAW_440_MONOMER or MetaCyc_GJAW_1023_MONOMER or MetaCyc_GJAW_2017_MONOMER

214. MNXR38001_i, EC 3.1.13.5
   a tRNA precursor with a 5' extension and a short 3' extension <-> a tRNA precursor with a 5' extension + a nucleoside monophosphate  (intracellular)
   Genes: MetaCyc_GJAW_1023_MONOMER

215. MNXR37999_i, EC 2.7.7.56
   ribonucleoside diphosphate + a tRNA precursor with a 5' extension <-> a tRNA precursor with a 5' extension and a short 3' extension + phosphate  (intracellular)
   Genes: MetaCyc_GJAW_214_MONOMER

216. MNXR38004_i, EC 3.1.13.1
   a nucleoside monophosphate <-> mutated tRNA  (intracellular)
   Genes: MetaCyc_GJAW_3532_MONOMER

217. MNXR36848_i, EC 3.1.13.1
   a nucleoside monophosphate <-> RNase II degradation substrate mRNA  (intracellular)
   Genes: MetaCyc_GJAW_440_MONOMER or MetaCyc_GJAW_1023_MONOMER or MetaCyc_GJAW_3532_MONOMER

218. MNXR61639_i, EC 3.1.13.3
   H2O + oligonucleotide <-> a nucleoside monophosphate  (intracellular)
   Genes: MetaCyc_GJAW_349_MONOMER

219. MNXR61655_i, EC 3.1.26.4
   H2O + a RNA-DNA hybrid <-> DNA + a nucleoside monophosphate  (intracellular)
   Genes: MetaCyc_GJAW_2238_MONOMER or MetaCyc_GJAW_2250_MONOMER

220. MNXR61637_i, EC 3.1.11.6
   H2O + single-stranded DNA <-> a single-stranded oligodeoxyribonucleotide + a nucleoside monophosphate  (intracellular)
   Genes: MetaCyc_GJAW_782_MONOMER or MetaCyc_GJAW_906_MONOMER

221. 5'-ribonucleotide phosphohydrolase, EC 3.1.3.31, 3.1.3.5
   H2O + a nucleoside monophosphate <-> ribonucleoside + phosphate  (intracellular)
   Genes: MetaCyc_GJAW_3271_MONOMER or MetaCyc_GJAW_2162_MONOMER

222. Nucleotide phosphohydrolase, EC 3.1.3.31
   H2O + a nucleotide <-> ribonucleoside + phosphate  (intracellular)
   Genes: MetaCyc_GJAW_3333_MONOMER

223. MNXR61647_i, EC 3.1.21.7
   H2O + DNA <-> a 5'-phospho terminated DNA + a 3'-hydroxy terminated DNA  (intracellular)
   Genes: MetaCyc_GJAW_108_MONOMER or MetaCyc_GJAW_2001_MONOMER or MetaCyc_GJAW_2357_MONOMER

224. MNXR36856_i, EC 3.1.21.3
   ATP + DNA <-> ADP + a double stranded DNA with 5'-terminal phosphate + phosphate  (intracellular)
   Genes: MetaCyc_GJAW_1766_MONOMER

225. MNXR61646_i, EC 3.1.21.4, 3.1.21.5
   H2O + DNA <-> a double stranded DNA with 5'-terminal phosphate  (intracellular)
   Genes: MetaCyc_GJAW_680_MONOMER

226. MNXR36914_i, EC 3.2.2.23
   DNA + 2,6-diamino-5-formamido-4-hydroxypyrimidine <-> a DNA containing ring-opened 7-methylguanine + H2O  (intracellular)
   Genes: MetaCyc_GJAW_225_MONOMER

227. MNXR24306_i, EC 3.1.26.12
   a polycistronic tRNA precursor <-> a polycistronic tRNA precursor + a tRNA precursor with a 5' extension and a long 3' trailer  (intracellular)
   Genes: MetaCyc_GJAW_440_MONOMER or MetaCyc_GJAW_1023_MONOMER or MetaCyc_GJAW_2017_MONOMER

228. MNXR20707_i
   diphosphate(3-) + AMP + 3-phenylpropionyl-CoA <-> CoA + 3-phenylpropionate + ATP  (intracellular)

229. RXN66-483
   a 2-methyl branched 2,3,4-saturated fatty acid: + CoA + ATP <-> a 2-methyl branched 2,3,4-saturated fatty acyl-CoA: + diphosphate(3-) + AMP  (intracellular)
   Genes: MetaCyc_GJAW_3834_MONOMER or MetaCyc_GJAW_1972_MONOMER or MetaCyc_GJAW_2345_MONOMER or MetaCyc_GJAW_2485_MONOMER

230. MNXR2015_i, EC 6.2.1.3
   diphosphate(3-) + AMP + linoleoyl-CoA(4-) <-> CoA + linoleate + ATP  (intracellular)
   Genes: MetaCyc_GJAW_3834_MONOMER or MetaCyc_GJAW_1972_MONOMER or MetaCyc_GJAW_2345_MONOMER or MetaCyc_GJAW_2485_MONOMER

231. MNXR64141_i, EC 6.2.1.-
   diphosphate(3-) + AMP + a 3-methyl-branched 2,3,4-saturated fatty acyl-CoA <-> CoA + ATP + a 3-methyl-branched 2,3,4-saturated fatty acid  (intracellular)
   Genes: MetaCyc_GJAW_3834_MONOMER or MetaCyc_GJAW_1972_MONOMER or MetaCyc_GJAW_2345_MONOMER or MetaCyc_GJAW_2485_MONOMER

232. MNXR22988_i, EC 6.2.1.3
   diphosphate(3-) + AMP + acyl-CoA <-> CoA + ATP + oleate  (intracellular)
   Genes: MetaCyc_GJAW_3834_MONOMER or MetaCyc_GJAW_1972_MONOMER or MetaCyc_GJAW_2345_MONOMER or MetaCyc_GJAW_2485_MONOMER

233. MNXR2010_i, EC 6.2.1.3
   diphosphate(3-) + AMP + oleoyl-CoA(4-) <-> CoA + ATP + oleate  (intracellular)
   Genes: MetaCyc_GJAW_3834_MONOMER or MetaCyc_GJAW_1972_MONOMER or MetaCyc_GJAW_2345_MONOMER or MetaCyc_GJAW_2485_MONOMER

234. MNXR62631_i, EC 3.1.1.3
   H2O + a dietary all-trans-retinyl ester <-> oleate + all-trans-retinol  (intracellular)
   Genes: MetaCyc_GJAW_2994_MONOMER

235. MNXR22341_i, EC 6.2.1.3
   diphosphate(3-) + AMP + 3-[(3aS,4S,7aS)-7a-methyl-1,5-dioxo-octahydro-1H-inden-4-yl]propanoyl-CoA <-> CoA + ATP + 9,17-dioxo-1,2,3,4,10,19-hexanorandrostan-5-oate  (intracellular)
   Genes: MetaCyc_GJAW_3834_MONOMER or MetaCyc_GJAW_1972_MONOMER or MetaCyc_GJAW_2345_MONOMER or MetaCyc_GJAW_2485_MONOMER

236. MNXR55347_i, EC 6.2.1.3
   diphosphate(3-) + AMP + α-linolenoyl-CoA <-> CoA + ATP + alpha-linolenate  (intracellular)
   Genes: MetaCyc_GJAW_3834_MONOMER or MetaCyc_GJAW_1972_MONOMER or MetaCyc_GJAW_2345_MONOMER or MetaCyc_GJAW_2485_MONOMER

237. MNXR63924_i, EC 2.4.1.-
   2 H(+) + diphosphate(3-) + AMP + glutamyl-queuosine at position 34 of a tRNAAsp <-> ATP + L-glutamate + queuosine at position 34 of a tRNAAsp  (intracellular)
   Genes: MetaCyc_GJAW_606_MONOMER

238. L-Lysine:2-oxoglutarate 6-aminotransferase, EC 2.6.1.36
   2-oxoglutarate + L-lysinium(1+) <-> allysine zwitterion + L-glutamate  (intracellular)

239. MNXR38010_i, EC 6.3.2.-
   ATP + alpha-N-peptidyl-L-glutamate + L-glutamate <-> a [protein] α-L-glu-α-L-glu + ADP + phosphate  (intracellular)
   Genes: MetaCyc_GJAW_3241_MONOMER or MetaCyc_GJAW_1179_MONOMER or MetaCyc_GJAW_2284_MONOMER or MetaCyc_GJAW_2285_MONOMER

240. MNXR61606_i, EC 2.6.1.57
   2-oxoglutarate + aromatic amino acid <-> L-glutamate + an aromatic oxo-acid  (intracellular)
   Genes: MetaCyc_GJAW_3240_MONOMER

241. MNXR37834_i
   H2O + GDP-4-dehydro-6-deoxy-alpha-D-mannose(2-) + L-glutamate <-> 2 H(+) + GDP-D-perosamine + 2-oxoglutarate  (intracellular)
   Genes: MetaCyc_GJAW_248_MONOMER

242. MNXR24262_i, EC 1.1.3.-
   (R)-2-hydroxyglutarate + dioxygen <-> 2-oxoglutarate + hydrogen peroxide  (intracellular)
   Genes: MetaCyc_GJAW_2924_MONOMER

243. MNXR61480_i, EC 1.2.7.3
   CO(2) + 2 reduced ferredoxin + succinyl-CoA <-> CoA + 2 oxidized ferredoxin + 2-oxoglutarate  (intracellular)

244. MNXR19607_i, EC 1.2.4.2
   2 H(+) + a [2-oxoglutarate dehydrogenase E2 protein] N6-lipoyl-L-lysine + 2-oxoglutarate <-> a [2-oxoglutarate dehydrogenase E2 protein] N6-S-succinyldihydrolipoyl-L-lysine + CO(2)  (intracellular)
   Genes: MetaCyc_GJAW_2244_MONOMER or MetaCyc_GJAW_2076_MONOMER

245. MNXR63852_i, EC 2.3.1.61
   H(+) + a [2-oxoglutarate dehydrogenase E2 protein] N6-dihydrolipoyl-L-lysine + succinyl-CoA <-> CoA + a [2-oxoglutarate dehydrogenase E2 protein] N6-S-succinyldihydrolipoyl-L-lysine  (intracellular)
   Genes: MetaCyc_GJAW_2075_MONOMER

246. 4-(phosphonooxy)threonine:NAD oxidoreductase, EC 1.1.1.262
   NADH(2-) + 3-ammonio-2-oxopropyl phosphate(1-) + CO(2) <-> 4-(phosphonooxy)-L-threonine + NAD(+)  (intracellular)
   Genes: MetaCyc_GJAW_465_MONOMER

247. MNXR335_i, EC 1.1.1.13
   H(+) + NADH(2-) + L-ribulose <-> NAD(+) + L-arabinitol  (intracellular)
   Genes: MetaCyc_GJAW_3613_MONOMER

248. RXN66-479
   phytenal: C20H38O + NAD(+) + H2O <-> phytenate: C20H37O2 + NADH(2-) + 2 H(+)  (intracellular)
   Genes: MetaCyc_GJAW_3793_MONOMER or MetaCyc_GJAW_835_MONOMER or MetaCyc_GJAW_1805_MONOMER

249. MNXR62414_i, EC 1.2.1.3
   2 H(+) + NADH(2-) + (2-trans-6-trans)-farnesoate <-> (2E,6E)-farnesal + H2O + NAD(+)  (intracellular)

250. MNXR64144_i, EC 1.2.1.-
   H2O + fatty aldehyde + NAD(+) <-> 2 H(+) + NADH(2-) + a 2,3,4-saturated fatty acid  (intracellular)

251. MNXR61858_i, EC 6.2.1.3
   diphosphate(3-) + AMP + a 2,3,4-saturated fatty acyl CoA <-> CoA + ATP + a 2,3,4-saturated fatty acid  (intracellular)
   Genes: MetaCyc_GJAW_3834_MONOMER or MetaCyc_GJAW_1972_MONOMER or MetaCyc_GJAW_2345_MONOMER or MetaCyc_GJAW_2485_MONOMER

252. MNXR64197_i, EC 3.1.2.2
   H2O + a 2,3,4-saturated fatty acyl CoA <-> H(+) + CoA + a 2,3,4-saturated fatty acid  (intracellular)

253. MNXR24001_i, EC 1.2.1.3
   H2O + NAD(+) + 3-dimethylsulfoniopropionaldehyde <-> 2 H(+) + NADH(2-) + S,S-dimethyl-beta-propiothetin  (intracellular)
   Genes: MetaCyc_GJAW_3793_MONOMER or MetaCyc_GJAW_835_MONOMER or MetaCyc_GJAW_1805_MONOMER

254. MNXR22555_i, EC 1.2.1.3
   H2O + D-glyceraldehyde 3-phosphate + NAD(+) <-> 2 H(+) + NADH(2-) + 3-phospho-D-glycerate  (intracellular)
   Genes: MetaCyc_GJAW_3793_MONOMER or MetaCyc_GJAW_835_MONOMER or MetaCyc_GJAW_1805_MONOMER

255. MNXR23091_i, EC 1.2.1.-
   2 H2O + L-1-piperideine-6-carboxylate + NAD(+) <-> H(+) + NADH(2-) + L-2-aminoadipate  (intracellular)

256. MNXR23954_i, EC 1.3.1.9
   H(+) + NADH(2-) + a trans hexadecenoyl-[acp] <-> a palmitoyl-[acp] + NAD(+)  (intracellular)

257. MNXR37887_i, EC 3.1.2.14
   H2O + a palmitoyl-[acp] <-> H(+) + palmitate + holo-[acyl-carrier protein]  (intracellular)

258. MNXR37414_i, EC 2.3.1.47
   H(+) + a pimelyl-[acp] + L-alanine zwitterion <-> 8-amino-7-oxononanoic acid zwitterion + CO(2) + holo-[acyl-carrier protein]  (intracellular)
   Genes: MetaCyc_GJAW_1131_MONOMER

259. MNXR64018_i, EC 2.3.1.41
   a cis-delta19-C38:1-[acp] + a malonyl-[acp] <-> a cis-delta21-3-oxo-C40:1-[acp] + CO(2) + holo-[acyl-carrier protein]  (intracellular)
   Genes: MetaCyc_GJAW_3476_MONOMER or MetaCyc_GJAW_2006_MONOMER or MetaCyc_GJAW_2010_MONOMER or MetaCyc_GJAW_2097_MONOMER

260. MNXR64043_i, EC 1.1.1.100
   H(+) + a cis-delta21-3-oxo-C40:1-[acp] + NADPH <-> a cis-delta21-3-hydroxyC40:1-[acp] + NADP(+)  (intracellular)

261. MNXR22202_i, EC 1.3.1.34
   NADPH + a trans-2,trans-4-dienoyl-CoA <-> NADP(+) + a trans-3-enoyl-CoA  (intracellular)
   Genes: MetaCyc_GJAW_1980_MONOMER

262. MNXR22954_i, EC 1.3.1.34
   H(+) + NADP(+) + a trans-3-enoyl-CoA <-> a 2-trans-4-cis-dienoyl-CoA + NADPH  (intracellular)
   Genes: MetaCyc_GJAW_1980_MONOMER

263. MNXR20300_i, EC 1.3.1.34
   H(+) + trans-Δ2, cis-Δ4-decadienoyl-CoA + NADPH <-> NADP(+) + trans-dec-2-enoyl-CoA  (intracellular)
   Genes: MetaCyc_GJAW_1980_MONOMER

264. benzoyl-CoA,NADPH:oxygen oxidoreductase (3-hydroxylating), EC 1.14.13.58
   H(+) + benzoyl-CoA + dioxygen + NADPH <-> 3-hydroxybenzoyl-CoA(4-) + H2O + NADP(+)  (intracellular)

265. MNXR20711_i
   H(+) + 3-hydroxybenzoyl-CoA(4-) + dioxygen <-> CoA + 2,5-dihydroxybenzoate  (intracellular)

266. MNXR32099_i, EC 1.3.1.54
   H(+) + NADPH + precorrin-6A <-> NADP(+) + precorrin-6B  (intracellular)

267. MNXR24381_i, EC 1.3.1.-
   a (1'-hydroxy-3',5'-dioxo-2'-(3''-oxobutanoyl)cyclohexyl)-3,5-dioxohexanethioate-[PKS-acp] + NADPH <-> a (1',5'-dihydroxy-3'-oxo-2'-(3''-oxobutanoyl)cyclohexyl)-3,5-dioxohexanethioate-[PKS-acp] + NADP(+)  (intracellular)
   Genes: MetaCyc_GJAW_3586_MONOMER or MetaCyc_GJAW_679_MONOMER

268. RXN-14014
   (4S)-4-hydroxy-2,3,4,5-tetrahydro-(2S)-dipicolinate + NADPH + H(+) <-> (S)-2,3,4,5-tetrahydrodipicolinate(2-) + NADP(+) + H2O  (intracellular)
   Genes: MetaCyc_GJAW_2395_MONOMER

269. MNXR5632_i, EC 1.1.1.-, 1.1.1.42
   H(+) + oxalatosuccinate(3-) + NADPH <-> D-threo-isocitrate(3-) + NADP(+)  (intracellular)
   Genes: MetaCyc_GJAW_1159_MONOMER

270. MNXR444_i, EC 4.2.1.3
   H2O + cis-aconitate(3-) <-> D-threo-isocitrate(3-)  (intracellular)
   Genes: MetaCyc_GJAW_614_MONOMER or MetaCyc_GJAW_1359_MONOMER

271. RXN-14047
   citrate <-> D-threo-isocitrate(3-)  (intracellular)
   Genes: MetaCyc_GJAW_614_MONOMER or MetaCyc_GJAW_1359_MONOMER

272. MNXR3074_i, EC 4.1.3.1
   D-threo-isocitrate(3-) <-> succinate(2-) + glyoxylate  (intracellular)
   Genes: MetaCyc_GJAW_752_MONOMER

273. MNXR62931_i, EC 1.4.3.19
   H(+) + 2-iminoacetate + H2O <-> NH4(+) + glyoxylate  (intracellular)

274. Cystathionine L-homocysteine-lyase (deaminating), EC 4.4.1.8
   H2O + cystathionine <-> homocysteine zwitterion + NH4(+) + pyruvate  (intracellular)
   Genes: VCM66_1611

275. MNXR37222_i, EC 2.5.1.61
   4 H(+) + H2O + 4 porphobilinogen(1-) <-> 4 H(+) + 4 NH4(+) + hydroxymethylbilane  (intracellular)
   Genes: MetaCyc_GJAW_125_MONOMER

276. MNXR32575_i, EC 4.2.1.75
   H2O + uroporphyrinogen III(8-) <-> hydroxymethylbilane  (intracellular)
   Genes: MetaCyc_GJAW_124_MONOMER

277. R07641, EC 6.3.4.16, 6.3.5.5
   2 H(+) + carbamoyl phosphate(2-) + 2 ADP + phosphate <-> NH4(+) + 2 ATP + bicarbonate  (intracellular)
   Genes: MetaCyc_GJAW_2393_MONOMER or MetaCyc_GJAW_2394_MONOMER

278. MNXR61852_i, EC 6.4.1.2
   H(+) + ADP + phosphate + malonyl-CoA <-> acetyl-CoA(4-) + ATP + bicarbonate  (intracellular)
   Genes: MetaCyc_GJAW_296_MONOMER or MetaCyc_GJAW_1017_MONOMER or MetaCyc_GJAW_2248_MONOMER

279. MNXR62331_i, EC 1.2.1.27
   H(+) + NADH(2-) + bicarbonate + propanoyl-CoA <-> CoA + H2O + NAD(+) + (S)-methylmalonate semialdehyde  (intracellular)
   Genes: MetaCyc_GJAW_1746_MONOMER

280. RXN-14056
   (R)-methylmalonate-semialdehyde <-> (S)-methylmalonate semialdehyde  (intracellular)

281. MNXR23952_i, EC 1.3.1.9
   H(+) + NADH(2-) + a trans dodec-2-enoyl-[acp] <-> a dodecanoyl-[acp] + NAD(+)  (intracellular)

282. MNXR63796_i, EC 2.3.1.41
   H(+) + a dodecanoyl-[acp] + malonyl-CoA <-> CoA + CO(2) + a 3-oxo-myristoyl-[acp]  (intracellular)
   Genes: MetaCyc_GJAW_3476_MONOMER or MetaCyc_GJAW_2006_MONOMER or MetaCyc_GJAW_2010_MONOMER or MetaCyc_GJAW_2097_MONOMER

283. pyruvate carboxy-lyase (acetaldehyde-forming), EC 4.1.1.1, 4.1.1.7, 4.1.1.72, 4.1.1.74, 4.1.1.82
   H(+) + pyruvate <-> CO(2) + acetaldehyde  (intracellular)
   Genes: MetaCyc_GJAW_2244_MONOMER

284. MNXR9226_i, EC 3.7.1.12
   H2O + cobalt-precorrin-5A <-> H(+) + cobalt-precorrin-5B + acetaldehyde  (intracellular)

285. MNXR9218_i, EC 2.1.1.195
   2 H(+) + S-adenosyl-L-homocysteine + cobalt-precorrin-6A <-> S-adenosyl-L-methionine + cobalt-precorrin-5B  (intracellular)

286. MNXR37817_i, EC 2.1.1.133
   S-adenosyl-L-homocysteine + cobalt-precorrin-5A <-> S-adenosyl-L-methionine + cobalt-precorrin-4  (intracellular)
   Genes: MetaCyc_GJAW_2567_MONOMER

287. MNXR37816_i, EC 2.1.1.131
   H(+) + S-adenosyl-L-methionine + cobalt-precorrin-3 <-> S-adenosyl-L-homocysteine + cobalt-precorrin-4  (intracellular)
   Genes: MetaCyc_GJAW_2567_MONOMER

288. MNXR63937_i
   S-adenosyl-L-homocysteine + a protein containing methylthiolated aspartate <-> S-adenosyl-L-methionine + protein polypeptide chain  (intracellular)
   Genes: MetaCyc_GJAW_2625_MONOMER

289. MNXR61742_i, EC 3.4.11.15, 3.4.11.20, 3.4.11.21, 3.4.11.3, 3.4.11.6, 3.4.18.1, 3.4.21.-, 3.4.21.1, 3.4.21.10, 3.4.21.100, 3.4.21.102, 3.4.21.103, 3.4.21.106, 3.4.21.107, 3.4.21.108, 3.4.21.109, 3.4.21.112, 3.4.21.117, 3.4.21.118, 3.4.21.12, 3.4.21.19, 3.4.21.2, 3.4.21.20, 3.4.21.25, 3.4.21.26, 3.4.21.3, 3.4.21.34, 3.4.21.35, 3.4.21.36, 3.4.21.37, 3.4.21.39, 3.4.21.4, 3.4.21.48, 3.4.21.49, 3.4.21.50, 3.4.21.53, 3.4.21.57, 3.4.21.59, 3.4.21.61, 3.4.21.62, 3.4.21.63, 3.4.21.64, 3.4.21.65, 3.4.21.66, 3.4.21.67, 3.4.21.70, 3.4.21.71, 3.4.21.76, 3.4.21.78, 3.4.21.79, 3.4.21.80, 3.4.21.81, 3.4.21.82, 3.4.21.90, 3.4.21.91, 3.4.21.92, 3.4.21.93, 3.4.21.94, 3.4.21.96, 3.4.21.97, 3.4.21.99, 3.4.22.1, 3.4.22.10, 3.4.22.15, 3.4.22.16, 3.4.22.2, 3.4.22.25, 3.4.22.27, 3.4.22.3, 3.4.22.30, 3.4.22.31, 3.4.22.32, 3.4.22.33, 3.4.22.34, 3.4.22.35, 3.4.22.37, 3.4.22.38, 3.4.22.39, 3.4.22.41, 3.4.22.42, 3.4.22.43, 3.4.22.44, 3.4.22.46, 3.4.22.47, 3.4.22.48, 3.4.22.50, 3.4.22.51, 3.4.22.52, 3.4.22.6, 3.4.22.67, 3.4.22.7, 3.4.22.8, 3.4.23.1, 3.4.23.12, 3.4.23.16, 3.4.23.18, 3.4.23.19, 3.4.23.2, 3.4.23.20, 3.4.23.21, 3.4.23.22, 3.4.23.23, 3.4.23.24, 3.4.23.25, 3.4.23.26, 3.4.23.28, 3.4.23.29, 3.4.23.3, 3.4.23.30, 3.4.23.31, 3.4.23.32, 3.4.23.34, 3.4.23.40, 3.4.23.41, 3.4.23.42, 3.4.23.44, 3.4.23.47, 3.4.23.49, 3.4.23.5, 3.4.24.1, 3.4.24.11, 3.4.24.12, 3.4.24.15, 3.4.24.17, 3.4.24.18, 3.4.24.20, 3.4.24.21, 3.4.24.22, 3.4.24.23, 3.4.24.24, 3.4.24.25, 3.4.24.26, 3.4.24.27, 3.4.24.28, 3.4.24.29, 3.4.24.30, 3.4.24.31, 3.4.24.33, 3.4.24.34, 3.4.24.35, 3.4.24.36, 3.4.24.37, 3.4.24.38, 3.4.24.39, 3.4.24.40, 3.4.24.41, 3.4.24.42, 3.4.24.43, 3.4.24.44, 3.4.24.45, 3.4.24.46, 3.4.24.47, 3.4.24.48, 3.4.24.49, 3.4.24.50, 3.4.24.51, 3.4.24.52, 3.4.24.53, 3.4.24.54, 3.4.24.6, 3.4.24.60, 3.4.24.61, 3.4.24.62, 3.4.24.63, 3.4.24.65, 3.4.24.66, 3.4.24.67, 3.4.24.69, 3.4.24.72, 3.4.24.73, 3.4.24.74, 3.4.24.78, 3.4.24.81, 3.4.24.83, 3.4.24.85, 3.4.25.1, 5.3.4.1
   protein polypeptide chain <-> a peptide  (intracellular)
   Genes: MetaCyc_GJAW_771_MONOMER or MetaCyc_GJAW_34_MONOMER or MetaCyc_GJAW_2996_MONOMER or MetaCyc_GJAW_3530_MONOMER or MetaCyc_GJAW_576_MONOMER or MetaCyc_GJAW_664_MONOMER or MetaCyc_GJAW_733_MONOMER or MetaCyc_GJAW_1077_MONOMER or MetaCyc_GJAW_1981_MONOMER or MetaCyc_GJAW_1909_MONOMER or MetaCyc_GJAW_3703_MONOMER or MetaCyc_GJAW_1907_MONOMER or MetaCyc_GJAW_577_MONOMER or MetaCyc_GJAW_1654_MONOMER or MetaCyc_GJAW_1217_MONOMER or MetaCyc_GJAW_1840_MONOMER or MetaCyc_GJAW_2824_MONOMER or MetaCyc_GJAW_2680_MONOMER or MetaCyc_GJAW_192_MONOMER

290. MNXR61741_i, EC 3.4.11.-, 3.4.11.13, 3.4.11.22, 3.4.11.23
   H2O + protein polypeptide chain <-> an L-amino acid + a peptide  (intracellular)
   Genes: MetaCyc_GJAW_771_MONOMER

291. MNXR61739_i, EC 3.4.11.1, 3.4.11.14, 3.4.11.16, 3.4.11.9, 3.4.16.5, 3.4.17.1, 3.4.17.18, 3.4.17.19
   H2O + a peptide <-> an L-amino acid + a peptide  (intracellular)
   Genes: MetaCyc_GJAW_1435_MONOMER or MetaCyc_GJAW_72_MONOMER or MetaCyc_GJAW_3539_MONOMER or MetaCyc_GJAW_3540_MONOMER or MetaCyc_GJAW_2509_MONOMER

292. MNXR61746_i, EC 3.4.11.4
   H2O + tripeptide <-> an L-amino acid + dipeptide  (intracellular)
   Genes: MetaCyc_GJAW_2955_MONOMER

293. MNXR61958_i, EC 2.3.2.2
   5-L-glutamyl amino acid + a peptide <-> a (5-L-glutamyl)-L-peptide + an L-amino acid  (intracellular)
   Genes: MetaCyc_GJAW_3284_MONOMER

294. MNXR61801_i, EC 3.4.23.43
   a cleaved type IV prepillin + a peptide <-> a type IV prepillin  (intracellular)
   Genes: MetaCyc_GJAW_854_MONOMER or MetaCyc_GJAW_2428_MONOMER

295. MNXR61786_i, EC 3.4.21.89
   H2O + a peptide with a leader sequence <-> a leader sequence + a peptide  (intracellular)
   Genes: MetaCyc_GJAW_854_MONOMER or MetaCyc_GJAW_2428_MONOMER or MetaCyc_GJAW_2464_MONOMER

296. MNXR61807_i, EC 3.4.24.-, 3.4.24.55, 3.4.24.76, 3.4.24.77
   H2O + protein polypeptide chain <-> a peptide  (intracellular)
   Genes: MetaCyc_GJAW_2996_MONOMER or MetaCyc_GJAW_576_MONOMER or MetaCyc_GJAW_664_MONOMER or MetaCyc_GJAW_733_MONOMER or MetaCyc_GJAW_1077_MONOMER or MetaCyc_GJAW_1981_MONOMER

297. MNXR61744_i, EC 3.4.11.18
   H2O + a protein with N-terminal methionine <-> L-methionine zwitterion + a peptide  (intracellular)
   Genes: MetaCyc_GJAW_2265_MONOMER

298. MNXR61474_i, EC 1.8.4.12
   thioredoxin + a protein-L-methionine-(R)-S-oxide <-> thioredoxin disulfide + H2O + L-methionine zwitterion  (intracellular)
   Genes: MetaCyc_GJAW_1985_MONOMER

299. MNXR20781_i, EC 1.97.1.-
   S-adenosyl-L-methionine + an inactive ribonucleoside triphosphate reductase <-> an active ribonucleoside triphosphate reductase + 5'-deoxyadenosine + L-methionine zwitterion  (intracellular)
   Genes: MetaCyc_GJAW_3239_MONOMER

300. MNXR63990_i, EC 2.8.1.8
   2 5'-deoxyadenosine + 2 L-methionine zwitterion + a [lipoyl-carrier protein] N6-lipoyl-L-lysine <-> 2 S-adenosyl-L-methionine + a [lipoyl-carrier protein] N6-octanoyl-L-lysine + 2 hydrogen sulfide  (intracellular)
   Genes: MetaCyc_GJAW_960_MONOMER

301. MNXR63877_i
   ATP + octanoate + lipoylprotein <-> diphosphate(3-) + AMP + a [lipoyl-carrier protein] N6-octanoyl-L-lysine  (intracellular)

302. MNXR63989_i, EC 2.3.1.181
   an octanoyl-[acp] + lipoylprotein <-> a [lipoyl-carrier protein] N6-octanoyl-L-lysine + holo-[acyl-carrier protein]  (intracellular)
   Genes: MetaCyc_GJAW_961_MONOMER

303. RXN3O-1803
   a palmitoyl-[acp] + a malonyl-[acp] <-> a 3-oxo-stearoyl-[acp] + CO(2) + holo-[acyl-carrier protein]  (intracellular)
   Genes: MetaCyc_GJAW_3476_MONOMER or MetaCyc_GJAW_2006_MONOMER or MetaCyc_GJAW_2010_MONOMER or MetaCyc_GJAW_2097_MONOMER

304. MNXR63788_i, EC 2.3.1.41
   H(+) + a palmitoyl-[acp] + malonyl-CoA <-> a 3-oxo-stearoyl-[acp] + CoA + CO(2)  (intracellular)
   Genes: MetaCyc_GJAW_3476_MONOMER or MetaCyc_GJAW_2006_MONOMER or MetaCyc_GJAW_2010_MONOMER or MetaCyc_GJAW_2097_MONOMER